Lightreactions in an organism or community that the file does not name (part 28 of 52)
Subsystem of Model Exported from COBRA Toolbox (emilpaulitz/PCM), a genome-scale metabolic model of an organism or community that the file does not name. It holds 1629 reactions and 110 genes.

1024. photosystem II (PSII_h_EXP_440), EC 1.10.3.9
   2 H2O, water [chloroplast] + 4 H+, proton [chloroplast] + 4 Photon [chloroplast] + 2 Plastoquinone-9 [chloroplast] + 0.0101535 prot_G00236 [chloroplast] + 0.00851752 prot_G00247 [chloroplast] + 0.0043989 prot_G00294 [chloroplast] + 0.00585607 prot_G00357 [chloroplast] + 0.00411388 prot_G00602 [chloroplast] + 0.00354605 prot_G00645 [chloroplast] + 0.00334461 prot_G00899 [chloroplast] + 0.00747528 prot_G01087 [chloroplast] + 0.0106338 prot_G01424 [chloroplast] + 0.0266649 prot_G01579 [chloroplast] + 0.0033811 prot_G01701 [chloroplast] + 0.0118793 prot_G01704 [chloroplast] + 0.0170967 prot_G01712 [chloroplast] + 0.0144323 prot_P56761 [chloroplast] + 0.00342562 prot_P56779 [chloroplast] + 0.00150243 prot_P56781 [chloroplast] + 0.0025454 prot_P56782 [chloroplast] + 0.00239724 prot_P56790 [chloroplast] + 0.00163125 prot_P60129 [chloroplast] + 0.00139477 prot_P61839 [chloroplast] + 0.00161446 prot_P62095 [chloroplast] + 0.00152104 prot_P62100 [chloroplast] + 0.00138054 prot_P62109 [chloroplast] + 0.00172321 prot_P62113 [chloroplast] → O2, oxygen [chloroplast] + 4 H+, proton [thylakoidLumen] + 2 Plastoquinol-9 [chloroplast]
   Genes: ATSah_0_CG10040 and ATSah_0_CG10480 and ATSah_0_CG10880 and ATSah_0_CG10890 and ATSah_0_1G15510 and ATSah_0_1G42560 and ATSah_0_1G60130 and ATSah_0_1G70900 and ATSah_0_2G15380 and ATSah_0_2G30860 and ATSah_0_3G30240 and ATSah_0_4G14820 and ATSah_0_5G64760 and AtCg00070 and AtCg00080 and AtCg00220 and AtCg00270 and AtCg00300 and AtCg00550 and AtCg00560 and AtCg00570 and AtCg00580 and AtCg00690 and AtCg00700

1025. photosystem II (PSII_h_EXP_441), EC 1.10.3.9
   2 H2O, water [chloroplast] + 4 H+, proton [chloroplast] + 4 Photon [chloroplast] + 2 Plastoquinone-9 [chloroplast] + 0.0101535 prot_G00236 [chloroplast] + 0.00851752 prot_G00247 [chloroplast] + 0.0043989 prot_G00294 [chloroplast] + 0.00585607 prot_G00357 [chloroplast] + 0.00411388 prot_G00602 [chloroplast] + 0.00354605 prot_G00645 [chloroplast] + 0.00334461 prot_G00899 [chloroplast] + 0.00747528 prot_G01087 [chloroplast] + 0.0106338 prot_G01424 [chloroplast] + 0.0170967 prot_G01637 [chloroplast] + 0.0118793 prot_G01662 [chloroplast] + 0.0033811 prot_G01701 [chloroplast] + 0.0266649 prot_G01748 [chloroplast] + 0.0144323 prot_P56761 [chloroplast] + 0.00342562 prot_P56779 [chloroplast] + 0.00150243 prot_P56781 [chloroplast] + 0.0025454 prot_P56782 [chloroplast] + 0.00239724 prot_P56790 [chloroplast] + 0.00163125 prot_P60129 [chloroplast] + 0.00139477 prot_P61839 [chloroplast] + 0.00161446 prot_P62095 [chloroplast] + 0.00152104 prot_P62100 [chloroplast] + 0.00138054 prot_P62109 [chloroplast] + 0.00172321 prot_P62113 [chloroplast] → O2, oxygen [chloroplast] + 4 H+, proton [thylakoidLumen] + 2 Plastoquinol-9 [chloroplast]
   Genes: ATSah_0_CG10150 and ATSah_0_CG10210 and ATSah_0_CG10890 and ATSah_0_CG10980 and ATSah_0_1G15510 and ATSah_0_1G42560 and ATSah_0_1G60130 and ATSah_0_1G70900 and ATSah_0_2G15380 and ATSah_0_2G30860 and ATSah_0_3G30240 and ATSah_0_4G14820 and ATSah_0_5G64760 and AtCg00070 and AtCg00080 and AtCg00220 and AtCg00270 and AtCg00300 and AtCg00550 and AtCg00560 and AtCg00570 and AtCg00580 and AtCg00690 and AtCg00700

1026. photosystem II (PSII_h_EXP_442), EC 1.10.3.9
   2 H2O, water [chloroplast] + 4 H+, proton [chloroplast] + 4 Photon [chloroplast] + 2 Plastoquinone-9 [chloroplast] + 0.0101535 prot_G00236 [chloroplast] + 0.00851752 prot_G00247 [chloroplast] + 0.0043989 prot_G00294 [chloroplast] + 0.00585607 prot_G00357 [chloroplast] + 0.00411388 prot_G00602 [chloroplast] + 0.00354605 prot_G00645 [chloroplast] + 0.00334461 prot_G00899 [chloroplast] + 0.00747528 prot_G01087 [chloroplast] + 0.0106338 prot_G01424 [chloroplast] + 0.0033811 prot_G01591 [chloroplast] + 0.0118793 prot_G01662 [chloroplast] + 0.0170967 prot_G01712 [chloroplast] + 0.0266649 prot_G01748 [chloroplast] + 0.0144323 prot_P56761 [chloroplast] + 0.00342562 prot_P56779 [chloroplast] + 0.00150243 prot_P56781 [chloroplast] + 0.0025454 prot_P56782 [chloroplast] + 0.00239724 prot_P56790 [chloroplast] + 0.00163125 prot_P60129 [chloroplast] + 0.00139477 prot_P61839 [chloroplast] + 0.00161446 prot_P62095 [chloroplast] + 0.00152104 prot_P62100 [chloroplast] + 0.00138054 prot_P62109 [chloroplast] + 0.00172321 prot_P62113 [chloroplast] → O2, oxygen [chloroplast] + 4 H+, proton [thylakoidLumen] + 2 Plastoquinol-9 [chloroplast]
   Genes: ATSah_0_CG10150 and ATSah_0_CG10210 and ATSah_0_CG10880 and ATSah_0_CG10990 and ATSah_0_1G15510 and ATSah_0_1G42560 and ATSah_0_1G60130 and ATSah_0_1G70900 and ATSah_0_2G15380 and ATSah_0_2G30860 and ATSah_0_3G30240 and ATSah_0_4G14820 and ATSah_0_5G64760 and AtCg00070 and AtCg00080 and AtCg00220 and AtCg00270 and AtCg00300 and AtCg00550 and AtCg00560 and AtCg00570 and AtCg00580 and AtCg00690 and AtCg00700

1027. photosystem II (PSII_h_EXP_443), EC 1.10.3.9
   2 H2O, water [chloroplast] + 4 H+, proton [chloroplast] + 4 Photon [chloroplast] + 2 Plastoquinone-9 [chloroplast] + 0.0101535 prot_G00236 [chloroplast] + 0.00851752 prot_G00247 [chloroplast] + 0.0043989 prot_G00294 [chloroplast] + 0.00585607 prot_G00357 [chloroplast] + 0.00411388 prot_G00602 [chloroplast] + 0.00354605 prot_G00645 [chloroplast] + 0.00334461 prot_G00899 [chloroplast] + 0.00747528 prot_G01087 [chloroplast] + 0.0106338 prot_G01424 [chloroplast] + 0.0170967 prot_G01606 [chloroplast] + 0.0033811 prot_G01701 [chloroplast] + 0.0118793 prot_G01704 [chloroplast] + 0.0266649 prot_G01748 [chloroplast] + 0.0144323 prot_P56761 [chloroplast] + 0.00342562 prot_P56779 [chloroplast] + 0.00150243 prot_P56781 [chloroplast] + 0.0025454 prot_P56782 [chloroplast] + 0.00239724 prot_P56790 [chloroplast] + 0.00163125 prot_P60129 [chloroplast] + 0.00139477 prot_P61839 [chloroplast] + 0.00161446 prot_P62095 [chloroplast] + 0.00152104 prot_P62100 [chloroplast] + 0.00138054 prot_P62109 [chloroplast] + 0.00172321 prot_P62113 [chloroplast] → O2, oxygen [chloroplast] + 4 H+, proton [thylakoidLumen] + 2 Plastoquinol-9 [chloroplast]
   Genes: ATSah_0_CG10040 and ATSah_0_CG10210 and ATSah_0_CG10890 and ATSah_0_CG11090 and ATSah_0_1G15510 and ATSah_0_1G42560 and ATSah_0_1G60130 and ATSah_0_1G70900 and ATSah_0_2G15380 and ATSah_0_2G30860 and ATSah_0_3G30240 and ATSah_0_4G14820 and ATSah_0_5G64760 and AtCg00070 and AtCg00080 and AtCg00220 and AtCg00270 and AtCg00300 and AtCg00550 and AtCg00560 and AtCg00570 and AtCg00580 and AtCg00690 and AtCg00700

1028. photosystem II (PSII_h_EXP_444), EC 1.10.3.9
   2 H2O, water [chloroplast] + 4 H+, proton [chloroplast] + 4 Photon [chloroplast] + 2 Plastoquinone-9 [chloroplast] + 0.0101535 prot_G00236 [chloroplast] + 0.00851752 prot_G00247 [chloroplast] + 0.0043989 prot_G00294 [chloroplast] + 0.00585607 prot_G00357 [chloroplast] + 0.00411388 prot_G00602 [chloroplast] + 0.00354605 prot_G00645 [chloroplast] + 0.00334461 prot_G00899 [chloroplast] + 0.00747528 prot_G01087 [chloroplast] + 0.0106338 prot_G01424 [chloroplast] + 0.0033811 prot_G01673 [chloroplast] + 0.0118793 prot_G01704 [chloroplast] + 0.0170967 prot_G01712 [chloroplast] + 0.0266649 prot_G01748 [chloroplast] + 0.0144323 prot_P56761 [chloroplast] + 0.00342562 prot_P56779 [chloroplast] + 0.00150243 prot_P56781 [chloroplast] + 0.0025454 prot_P56782 [chloroplast] + 0.00239724 prot_P56790 [chloroplast] + 0.00163125 prot_P60129 [chloroplast] + 0.00139477 prot_P61839 [chloroplast] + 0.00161446 prot_P62095 [chloroplast] + 0.00152104 prot_P62100 [chloroplast] + 0.00138054 prot_P62109 [chloroplast] + 0.00172321 prot_P62113 [chloroplast] → O2, oxygen [chloroplast] + 4 H+, proton [thylakoidLumen] + 2 Plastoquinol-9 [chloroplast]
   Genes: ATSah_0_CG10040 and ATSah_0_CG10210 and ATSah_0_CG10880 and ATSah_0_CG11100 and ATSah_0_1G15510 and ATSah_0_1G42560 and ATSah_0_1G60130 and ATSah_0_1G70900 and ATSah_0_2G15380 and ATSah_0_2G30860 and ATSah_0_3G30240 and ATSah_0_4G14820 and ATSah_0_5G64760 and AtCg00070 and AtCg00080 and AtCg00220 and AtCg00270 and AtCg00300 and AtCg00550 and AtCg00560 and AtCg00570 and AtCg00580 and AtCg00690 and AtCg00700

1029. photosystem II (PSII_h_EXP_445), EC 1.10.3.9
   2 H2O, water [chloroplast] + 4 H+, proton [chloroplast] + 4 Photon [chloroplast] + 2 Plastoquinone-9 [chloroplast] + 0.0101535 prot_G00236 [chloroplast] + 0.00851752 prot_G00247 [chloroplast] + 0.0043989 prot_G00294 [chloroplast] + 0.00585607 prot_G00357 [chloroplast] + 0.00411388 prot_G00602 [chloroplast] + 0.00354605 prot_G00645 [chloroplast] + 0.00334461 prot_G00899 [chloroplast] + 0.00747528 prot_G01087 [chloroplast] + 0.0106338 prot_G01424 [chloroplast] + 0.0033811 prot_G01591 [chloroplast] + 0.0170967 prot_G01637 [chloroplast] + 0.0118793 prot_G01704 [chloroplast] + 0.0266649 prot_G01748 [chloroplast] + 0.0144323 prot_P56761 [chloroplast] + 0.00342562 prot_P56779 [chloroplast] + 0.00150243 prot_P56781 [chloroplast] + 0.0025454 prot_P56782 [chloroplast] + 0.00239724 prot_P56790 [chloroplast] + 0.00163125 prot_P60129 [chloroplast] + 0.00139477 prot_P61839 [chloroplast] + 0.00161446 prot_P62095 [chloroplast] + 0.00152104 prot_P62100 [chloroplast] + 0.00138054 prot_P62109 [chloroplast] + 0.00172321 prot_P62113 [chloroplast] → O2, oxygen [chloroplast] + 4 H+, proton [thylakoidLumen] + 2 Plastoquinol-9 [chloroplast]
   Genes: ATSah_0_CG10040 and ATSah_0_CG10210 and ATSah_0_CG10980 and ATSah_0_CG10990 and ATSah_0_1G15510 and ATSah_0_1G42560 and ATSah_0_1G60130 and ATSah_0_1G70900 and ATSah_0_2G15380 and ATSah_0_2G30860 and ATSah_0_3G30240 and ATSah_0_4G14820 and ATSah_0_5G64760 and AtCg00070 and AtCg00080 and AtCg00220 and AtCg00270 and AtCg00300 and AtCg00550 and AtCg00560 and AtCg00570 and AtCg00580 and AtCg00690 and AtCg00700

1030. photosystem II (PSII_h_EXP_446), EC 1.10.3.9
   2 H2O, water [chloroplast] + 4 H+, proton [chloroplast] + 4 Photon [chloroplast] + 2 Plastoquinone-9 [chloroplast] + 0.0101535 prot_G00236 [chloroplast] + 0.00851752 prot_G00247 [chloroplast] + 0.0043989 prot_G00294 [chloroplast] + 0.00585607 prot_G00357 [chloroplast] + 0.00411388 prot_G00602 [chloroplast] + 0.00354605 prot_G00645 [chloroplast] + 0.00334461 prot_G00899 [chloroplast] + 0.00747528 prot_G01087 [chloroplast] + 0.0106338 prot_G01424 [chloroplast] + 0.0118793 prot_G01662 [chloroplast] + 0.0033811 prot_G01701 [chloroplast] + 0.0170967 prot_G01712 [chloroplast] + 0.0266649 prot_G01748 [chloroplast] + 0.0144323 prot_P56761 [chloroplast] + 0.00342562 prot_P56779 [chloroplast] + 0.00150243 prot_P56781 [chloroplast] + 0.0025454 prot_P56782 [chloroplast] + 0.00239724 prot_P56790 [chloroplast] + 0.00163125 prot_P60129 [chloroplast] + 0.00139477 prot_P61839 [chloroplast] + 0.00161446 prot_P62095 [chloroplast] + 0.00152104 prot_P62100 [chloroplast] + 0.00138054 prot_P62109 [chloroplast] + 0.00172321 prot_P62113 [chloroplast] → O2, oxygen [chloroplast] + 4 H+, proton [thylakoidLumen] + 2 Plastoquinol-9 [chloroplast]
   Genes: ATSah_0_CG10150 and ATSah_0_CG10210 and ATSah_0_CG10880 and ATSah_0_CG10890 and ATSah_0_1G15510 and ATSah_0_1G42560 and ATSah_0_1G60130 and ATSah_0_1G70900 and ATSah_0_2G15380 and ATSah_0_2G30860 and ATSah_0_3G30240 and ATSah_0_4G14820 and ATSah_0_5G64760 and AtCg00070 and AtCg00080 and AtCg00220 and AtCg00270 and AtCg00300 and AtCg00550 and AtCg00560 and AtCg00570 and AtCg00580 and AtCg00690 and AtCg00700

1031. photosystem II (PSII_h_EXP_447), EC 1.10.3.9
   2 H2O, water [chloroplast] + 4 H+, proton [chloroplast] + 4 Photon [chloroplast] + 2 Plastoquinone-9 [chloroplast] + 0.0101535 prot_G00236 [chloroplast] + 0.00851752 prot_G00247 [chloroplast] + 0.0043989 prot_G00294 [chloroplast] + 0.00585607 prot_G00357 [chloroplast] + 0.00411388 prot_G00602 [chloroplast] + 0.00354605 prot_G00645 [chloroplast] + 0.00334461 prot_G00899 [chloroplast] + 0.00747528 prot_G01087 [chloroplast] + 0.0106338 prot_G01424 [chloroplast] + 0.0170967 prot_G01637 [chloroplast] + 0.0033811 prot_G01701 [chloroplast] + 0.0118793 prot_G01704 [chloroplast] + 0.0266649 prot_G01748 [chloroplast] + 0.0144323 prot_P56761 [chloroplast] + 0.00342562 prot_P56779 [chloroplast] + 0.00150243 prot_P56781 [chloroplast] + 0.0025454 prot_P56782 [chloroplast] + 0.00239724 prot_P56790 [chloroplast] + 0.00163125 prot_P60129 [chloroplast] + 0.00139477 prot_P61839 [chloroplast] + 0.00161446 prot_P62095 [chloroplast] + 0.00152104 prot_P62100 [chloroplast] + 0.00138054 prot_P62109 [chloroplast] + 0.00172321 prot_P62113 [chloroplast] → O2, oxygen [chloroplast] + 4 H+, proton [thylakoidLumen] + 2 Plastoquinol-9 [chloroplast]
   Genes: ATSah_0_CG10040 and ATSah_0_CG10210 and ATSah_0_CG10890 and ATSah_0_CG10980 and ATSah_0_1G15510 and ATSah_0_1G42560 and ATSah_0_1G60130 and ATSah_0_1G70900 and ATSah_0_2G15380 and ATSah_0_2G30860 and ATSah_0_3G30240 and ATSah_0_4G14820 and ATSah_0_5G64760 and AtCg00070 and AtCg00080 and AtCg00220 and AtCg00270 and AtCg00300 and AtCg00550 and AtCg00560 and AtCg00570 and AtCg00580 and AtCg00690 and AtCg00700

1032. photosystem II (PSII_h_EXP_448), EC 1.10.3.9
   2 H2O, water [chloroplast] + 4 H+, proton [chloroplast] + 4 Photon [chloroplast] + 2 Plastoquinone-9 [chloroplast] + 0.0101535 prot_G00236 [chloroplast] + 0.00851752 prot_G00247 [chloroplast] + 0.0043989 prot_G00294 [chloroplast] + 0.00585607 prot_G00357 [chloroplast] + 0.00411388 prot_G00602 [chloroplast] + 0.00354605 prot_G00645 [chloroplast] + 0.00334461 prot_G00899 [chloroplast] + 0.00747528 prot_G01087 [chloroplast] + 0.0106338 prot_G01424 [chloroplast] + 0.0033811 prot_G01591 [chloroplast] + 0.0118793 prot_G01704 [chloroplast] + 0.0170967 prot_G01712 [chloroplast] + 0.0266649 prot_G01748 [chloroplast] + 0.0144323 prot_P56761 [chloroplast] + 0.00342562 prot_P56779 [chloroplast] + 0.00150243 prot_P56781 [chloroplast] + 0.0025454 prot_P56782 [chloroplast] + 0.00239724 prot_P56790 [chloroplast] + 0.00163125 prot_P60129 [chloroplast] + 0.00139477 prot_P61839 [chloroplast] + 0.00161446 prot_P62095 [chloroplast] + 0.00152104 prot_P62100 [chloroplast] + 0.00138054 prot_P62109 [chloroplast] + 0.00172321 prot_P62113 [chloroplast] → O2, oxygen [chloroplast] + 4 H+, proton [thylakoidLumen] + 2 Plastoquinol-9 [chloroplast]
   Genes: ATSah_0_CG10040 and ATSah_0_CG10210 and ATSah_0_CG10880 and ATSah_0_CG10990 and ATSah_0_1G15510 and ATSah_0_1G42560 and ATSah_0_1G60130 and ATSah_0_1G70900 and ATSah_0_2G15380 and ATSah_0_2G30860 and ATSah_0_3G30240 and ATSah_0_4G14820 and ATSah_0_5G64760 and AtCg00070 and AtCg00080 and AtCg00220 and AtCg00270 and AtCg00300 and AtCg00550 and AtCg00560 and AtCg00570 and AtCg00580 and AtCg00690 and AtCg00700

1033. photosystem II (PSII_h_EXP_449), EC 1.10.3.9
   2 H2O, water [chloroplast] + 4 H+, proton [chloroplast] + 4 Photon [chloroplast] + 2 Plastoquinone-9 [chloroplast] + 0.0101535 prot_G00236 [chloroplast] + 0.00851752 prot_G00247 [chloroplast] + 0.0043989 prot_G00294 [chloroplast] + 0.00585607 prot_G00357 [chloroplast] + 0.00411388 prot_G00602 [chloroplast] + 0.00354605 prot_G00645 [chloroplast] + 0.00334461 prot_G00899 [chloroplast] + 0.00747528 prot_G01087 [chloroplast] + 0.0106338 prot_G01424 [chloroplast] + 0.0033811 prot_G01701 [chloroplast] + 0.0118793 prot_G01704 [chloroplast] + 0.0170967 prot_G01712 [chloroplast] + 0.0266649 prot_G01748 [chloroplast] + 0.0144323 prot_P56761 [chloroplast] + 0.00342562 prot_P56779 [chloroplast] + 0.00150243 prot_P56781 [chloroplast] + 0.0025454 prot_P56782 [chloroplast] + 0.00239724 prot_P56790 [chloroplast] + 0.00163125 prot_P60129 [chloroplast] + 0.00139477 prot_P61839 [chloroplast] + 0.00161446 prot_P62095 [chloroplast] + 0.00152104 prot_P62100 [chloroplast] + 0.00138054 prot_P62109 [chloroplast] + 0.00172321 prot_P62113 [chloroplast] → O2, oxygen [chloroplast] + 4 H+, proton [thylakoidLumen] + 2 Plastoquinol-9 [chloroplast]
   Genes: ATSah_0_CG10040 and ATSah_0_CG10210 and ATSah_0_CG10880 and ATSah_0_CG10890 and ATSah_0_1G15510 and ATSah_0_1G42560 and ATSah_0_1G60130 and ATSah_0_1G70900 and ATSah_0_2G15380 and ATSah_0_2G30860 and ATSah_0_3G30240 and ATSah_0_4G14820 and ATSah_0_5G64760 and AtCg00070 and AtCg00080 and AtCg00220 and AtCg00270 and AtCg00300 and AtCg00550 and AtCg00560 and AtCg00570 and AtCg00580 and AtCg00690 and AtCg00700

1034. photosystem II (PSII_h_EXP_45), EC 1.10.3.9
   2 H2O, water [chloroplast] + 4 H+, proton [chloroplast] + 4 Photon [chloroplast] + 2 Plastoquinone-9 [chloroplast] + 0.0101535 prot_G00236 [chloroplast] + 0.00851752 prot_G00247 [chloroplast] + 0.0043989 prot_G00294 [chloroplast] + 0.00585607 prot_G00357 [chloroplast] + 0.00411388 prot_G00602 [chloroplast] + 0.00354605 prot_G00645 [chloroplast] + 0.00334461 prot_G00899 [chloroplast] + 0.00721216 prot_G00996 [chloroplast] + 0.0106338 prot_G01424 [chloroplast] + 0.0033811 prot_G01673 [chloroplast] + 0.0118793 prot_G01693 [chloroplast] + 0.0170967 prot_G01712 [chloroplast] + 0.0266649 prot_G01722 [chloroplast] + 0.0144323 prot_P56761 [chloroplast] + 0.00342562 prot_P56779 [chloroplast] + 0.00150243 prot_P56781 [chloroplast] + 0.0025454 prot_P56782 [chloroplast] + 0.00239724 prot_P56790 [chloroplast] + 0.00163125 prot_P60129 [chloroplast] + 0.00139477 prot_P61839 [chloroplast] + 0.00161446 prot_P62095 [chloroplast] + 0.00152104 prot_P62100 [chloroplast] + 0.00138054 prot_P62109 [chloroplast] + 0.00172321 prot_P62113 [chloroplast] → O2, oxygen [chloroplast] + 4 H+, proton [thylakoidLumen] + 2 Plastoquinol-9 [chloroplast]
   Genes: ATSah_0_CG10620 and ATSah_0_CG10880 and ATSah_0_CG11100 and ATSah_0_CG11420 and ATSah_0_1G15510 and ATSah_0_1G42560 and ATSah_0_1G60130 and ATSah_0_1G70900 and ATSah_0_2G15380 and ATSah_0_2G30860 and ATSah_0_3G30240 and ATSah_0_4G29200 and ATSah_0_5G64760 and AtCg00070 and AtCg00080 and AtCg00220 and AtCg00270 and AtCg00300 and AtCg00550 and AtCg00560 and AtCg00570 and AtCg00580 and AtCg00690 and AtCg00700

1035. photosystem II (PSII_h_EXP_450), EC 1.10.3.9
   2 H2O, water [chloroplast] + 4 H+, proton [chloroplast] + 4 Photon [chloroplast] + 2 Plastoquinone-9 [chloroplast] + 0.0101535 prot_G00236 [chloroplast] + 0.00851752 prot_G00247 [chloroplast] + 0.0043989 prot_G00294 [chloroplast] + 0.00585607 prot_G00357 [chloroplast] + 0.00411388 prot_G00602 [chloroplast] + 0.00354605 prot_G00645 [chloroplast] + 0.00334461 prot_G00899 [chloroplast] + 0.0105954 prot_G00948 [chloroplast] + 0.00721216 prot_G00996 [chloroplast] + 0.0170967 prot_G01606 [chloroplast] + 0.0033811 prot_G01673 [chloroplast] + 0.0118793 prot_G01719 [chloroplast] + 0.0266649 prot_G01737 [chloroplast] + 0.0144323 prot_P56761 [chloroplast] + 0.00342562 prot_P56779 [chloroplast] + 0.00150243 prot_P56781 [chloroplast] + 0.0025454 prot_P56782 [chloroplast] + 0.00239724 prot_P56790 [chloroplast] + 0.00163125 prot_P60129 [chloroplast] + 0.00139477 prot_P61839 [chloroplast] + 0.00161446 prot_P62095 [chloroplast] + 0.00152104 prot_P62100 [chloroplast] + 0.00138054 prot_P62109 [chloroplast] + 0.00172321 prot_P62113 [chloroplast] → O2, oxygen [chloroplast] + 4 H+, proton [thylakoidLumen] + 2 Plastoquinol-9 [chloroplast]
   Genes: ATSah_0_CG10660 and ATSah_0_CG11090 and ATSah_0_CG11100 and ATSah_0_CG11620 and ATSah_0_1G15510 and ATSah_0_1G42560 and ATSah_0_1G60130 and ATSah_0_1G70900 and ATSah_0_2G15380 and ATSah_0_2G30860 and ATSah_0_3G30240 and ATSah_0_3G46130 and ATSah_0_4G29200 and AtCg00070 and AtCg00080 and AtCg00220 and AtCg00270 and AtCg00300 and AtCg00550 and AtCg00560 and AtCg00570 and AtCg00580 and AtCg00690 and AtCg00700

1036. photosystem II (PSII_h_EXP_451), EC 1.10.3.9
   2 H2O, water [chloroplast] + 4 H+, proton [chloroplast] + 4 Photon [chloroplast] + 2 Plastoquinone-9 [chloroplast] + 0.0101535 prot_G00236 [chloroplast] + 0.00851752 prot_G00247 [chloroplast] + 0.0043989 prot_G00294 [chloroplast] + 0.00585607 prot_G00357 [chloroplast] + 0.00411388 prot_G00602 [chloroplast] + 0.00354605 prot_G00645 [chloroplast] + 0.00334461 prot_G00899 [chloroplast] + 0.0105954 prot_G00948 [chloroplast] + 0.00721216 prot_G00996 [chloroplast] + 0.0170967 prot_G01606 [chloroplast] + 0.0033811 prot_G01673 [chloroplast] + 0.0118793 prot_G01719 [chloroplast] + 0.0266649 prot_G01722 [chloroplast] + 0.0144323 prot_P56761 [chloroplast] + 0.00342562 prot_P56779 [chloroplast] + 0.00150243 prot_P56781 [chloroplast] + 0.0025454 prot_P56782 [chloroplast] + 0.00239724 prot_P56790 [chloroplast] + 0.00163125 prot_P60129 [chloroplast] + 0.00139477 prot_P61839 [chloroplast] + 0.00161446 prot_P62095 [chloroplast] + 0.00152104 prot_P62100 [chloroplast] + 0.00138054 prot_P62109 [chloroplast] + 0.00172321 prot_P62113 [chloroplast] → O2, oxygen [chloroplast] + 4 H+, proton [thylakoidLumen] + 2 Plastoquinol-9 [chloroplast]
   Genes: ATSah_0_CG10620 and ATSah_0_CG11090 and ATSah_0_CG11100 and ATSah_0_CG11620 and ATSah_0_1G15510 and ATSah_0_1G42560 and ATSah_0_1G60130 and ATSah_0_1G70900 and ATSah_0_2G15380 and ATSah_0_2G30860 and ATSah_0_3G30240 and ATSah_0_3G46130 and ATSah_0_4G29200 and AtCg00070 and AtCg00080 and AtCg00220 and AtCg00270 and AtCg00300 and AtCg00550 and AtCg00560 and AtCg00570 and AtCg00580 and AtCg00690 and AtCg00700

1037. photosystem II (PSII_h_EXP_452), EC 1.10.3.9
   2 H2O, water [chloroplast] + 4 H+, proton [chloroplast] + 4 Photon [chloroplast] + 2 Plastoquinone-9 [chloroplast] + 0.0101535 prot_G00236 [chloroplast] + 0.00851752 prot_G00247 [chloroplast] + 0.0043989 prot_G00294 [chloroplast] + 0.00585607 prot_G00357 [chloroplast] + 0.00411388 prot_G00602 [chloroplast] + 0.00354605 prot_G00645 [chloroplast] + 0.00334461 prot_G00899 [chloroplast] + 0.0105954 prot_G00948 [chloroplast] + 0.00721216 prot_G00996 [chloroplast] + 0.0170967 prot_G01606 [chloroplast] + 0.0266649 prot_G01623 [chloroplast] + 0.0033811 prot_G01673 [chloroplast] + 0.0118793 prot_G01719 [chloroplast] + 0.0144323 prot_P56761 [chloroplast] + 0.00342562 prot_P56779 [chloroplast] + 0.00150243 prot_P56781 [chloroplast] + 0.0025454 prot_P56782 [chloroplast] + 0.00239724 prot_P56790 [chloroplast] + 0.00163125 prot_P60129 [chloroplast] + 0.00139477 prot_P61839 [chloroplast] + 0.00161446 prot_P62095 [chloroplast] + 0.00152104 prot_P62100 [chloroplast] + 0.00138054 prot_P62109 [chloroplast] + 0.00172321 prot_P62113 [chloroplast] → O2, oxygen [chloroplast] + 4 H+, proton [thylakoidLumen] + 2 Plastoquinol-9 [chloroplast]
   Genes: ATSah_0_CG10560 and ATSah_0_CG11090 and ATSah_0_CG11100 and ATSah_0_CG11620 and ATSah_0_1G15510 and ATSah_0_1G42560 and ATSah_0_1G60130 and ATSah_0_1G70900 and ATSah_0_2G15380 and ATSah_0_2G30860 and ATSah_0_3G30240 and ATSah_0_3G46130 and ATSah_0_4G29200 and AtCg00070 and AtCg00080 and AtCg00220 and AtCg00270 and AtCg00300 and AtCg00550 and AtCg00560 and AtCg00570 and AtCg00580 and AtCg00690 and AtCg00700

1038. photosystem II (PSII_h_EXP_453), EC 1.10.3.9
   2 H2O, water [chloroplast] + 4 H+, proton [chloroplast] + 4 Photon [chloroplast] + 2 Plastoquinone-9 [chloroplast] + 0.0101535 prot_G00236 [chloroplast] + 0.00851752 prot_G00247 [chloroplast] + 0.0043989 prot_G00294 [chloroplast] + 0.00585607 prot_G00357 [chloroplast] + 0.00411388 prot_G00602 [chloroplast] + 0.00354605 prot_G00645 [chloroplast] + 0.00334461 prot_G00899 [chloroplast] + 0.0105954 prot_G00948 [chloroplast] + 0.00721216 prot_G00996 [chloroplast] + 0.0033811 prot_G01591 [chloroplast] + 0.0170967 prot_G01606 [chloroplast] + 0.0118793 prot_G01719 [chloroplast] + 0.0266649 prot_G01737 [chloroplast] + 0.0144323 prot_P56761 [chloroplast] + 0.00342562 prot_P56779 [chloroplast] + 0.00150243 prot_P56781 [chloroplast] + 0.0025454 prot_P56782 [chloroplast] + 0.00239724 prot_P56790 [chloroplast] + 0.00163125 prot_P60129 [chloroplast] + 0.00139477 prot_P61839 [chloroplast] + 0.00161446 prot_P62095 [chloroplast] + 0.00152104 prot_P62100 [chloroplast] + 0.00138054 prot_P62109 [chloroplast] + 0.00172321 prot_P62113 [chloroplast] → O2, oxygen [chloroplast] + 4 H+, proton [thylakoidLumen] + 2 Plastoquinol-9 [chloroplast]
   Genes: ATSah_0_CG10660 and ATSah_0_CG10990 and ATSah_0_CG11090 and ATSah_0_CG11620 and ATSah_0_1G15510 and ATSah_0_1G42560 and ATSah_0_1G60130 and ATSah_0_1G70900 and ATSah_0_2G15380 and ATSah_0_2G30860 and ATSah_0_3G30240 and ATSah_0_3G46130 and ATSah_0_4G29200 and AtCg00070 and AtCg00080 and AtCg00220 and AtCg00270 and AtCg00300 and AtCg00550 and AtCg00560 and AtCg00570 and AtCg00580 and AtCg00690 and AtCg00700

1039. photosystem II (PSII_h_EXP_454), EC 1.10.3.9
   2 H2O, water [chloroplast] + 4 H+, proton [chloroplast] + 4 Photon [chloroplast] + 2 Plastoquinone-9 [chloroplast] + 0.0101535 prot_G00236 [chloroplast] + 0.00851752 prot_G00247 [chloroplast] + 0.0043989 prot_G00294 [chloroplast] + 0.00585607 prot_G00357 [chloroplast] + 0.00411388 prot_G00602 [chloroplast] + 0.00354605 prot_G00645 [chloroplast] + 0.00334461 prot_G00899 [chloroplast] + 0.0105954 prot_G00948 [chloroplast] + 0.00721216 prot_G00996 [chloroplast] + 0.0170967 prot_G01637 [chloroplast] + 0.0033811 prot_G01673 [chloroplast] + 0.0118793 prot_G01719 [chloroplast] + 0.0266649 prot_G01737 [chloroplast] + 0.0144323 prot_P56761 [chloroplast] + 0.00342562 prot_P56779 [chloroplast] + 0.00150243 prot_P56781 [chloroplast] + 0.0025454 prot_P56782 [chloroplast] + 0.00239724 prot_P56790 [chloroplast] + 0.00163125 prot_P60129 [chloroplast] + 0.00139477 prot_P61839 [chloroplast] + 0.00161446 prot_P62095 [chloroplast] + 0.00152104 prot_P62100 [chloroplast] + 0.00138054 prot_P62109 [chloroplast] + 0.00172321 prot_P62113 [chloroplast] → O2, oxygen [chloroplast] + 4 H+, proton [thylakoidLumen] + 2 Plastoquinol-9 [chloroplast]
   Genes: ATSah_0_CG10660 and ATSah_0_CG10980 and ATSah_0_CG11100 and ATSah_0_CG11620 and ATSah_0_1G15510 and ATSah_0_1G42560 and ATSah_0_1G60130 and ATSah_0_1G70900 and ATSah_0_2G15380 and ATSah_0_2G30860 and ATSah_0_3G30240 and ATSah_0_3G46130 and ATSah_0_4G29200 and AtCg00070 and AtCg00080 and AtCg00220 and AtCg00270 and AtCg00300 and AtCg00550 and AtCg00560 and AtCg00570 and AtCg00580 and AtCg00690 and AtCg00700

1040. photosystem II (PSII_h_EXP_455), EC 1.10.3.9
   2 H2O, water [chloroplast] + 4 H+, proton [chloroplast] + 4 Photon [chloroplast] + 2 Plastoquinone-9 [chloroplast] + 0.0101535 prot_G00236 [chloroplast] + 0.00851752 prot_G00247 [chloroplast] + 0.0043989 prot_G00294 [chloroplast] + 0.00585607 prot_G00357 [chloroplast] + 0.00411388 prot_G00602 [chloroplast] + 0.00354605 prot_G00645 [chloroplast] + 0.00334461 prot_G00899 [chloroplast] + 0.0105954 prot_G00948 [chloroplast] + 0.00721216 prot_G00996 [chloroplast] + 0.0033811 prot_G01591 [chloroplast] + 0.0170967 prot_G01606 [chloroplast] + 0.0118793 prot_G01719 [chloroplast] + 0.0266649 prot_G01722 [chloroplast] + 0.0144323 prot_P56761 [chloroplast] + 0.00342562 prot_P56779 [chloroplast] + 0.00150243 prot_P56781 [chloroplast] + 0.0025454 prot_P56782 [chloroplast] + 0.00239724 prot_P56790 [chloroplast] + 0.00163125 prot_P60129 [chloroplast] + 0.00139477 prot_P61839 [chloroplast] + 0.00161446 prot_P62095 [chloroplast] + 0.00152104 prot_P62100 [chloroplast] + 0.00138054 prot_P62109 [chloroplast] + 0.00172321 prot_P62113 [chloroplast] → O2, oxygen [chloroplast] + 4 H+, proton [thylakoidLumen] + 2 Plastoquinol-9 [chloroplast]
   Genes: ATSah_0_CG10620 and ATSah_0_CG10990 and ATSah_0_CG11090 and ATSah_0_CG11620 and ATSah_0_1G15510 and ATSah_0_1G42560 and ATSah_0_1G60130 and ATSah_0_1G70900 and ATSah_0_2G15380 and ATSah_0_2G30860 and ATSah_0_3G30240 and ATSah_0_3G46130 and ATSah_0_4G29200 and AtCg00070 and AtCg00080 and AtCg00220 and AtCg00270 and AtCg00300 and AtCg00550 and AtCg00560 and AtCg00570 and AtCg00580 and AtCg00690 and AtCg00700

1041. photosystem II (PSII_h_EXP_456), EC 1.10.3.9
   2 H2O, water [chloroplast] + 4 H+, proton [chloroplast] + 4 Photon [chloroplast] + 2 Plastoquinone-9 [chloroplast] + 0.0101535 prot_G00236 [chloroplast] + 0.00851752 prot_G00247 [chloroplast] + 0.0043989 prot_G00294 [chloroplast] + 0.00585607 prot_G00357 [chloroplast] + 0.00411388 prot_G00602 [chloroplast] + 0.00354605 prot_G00645 [chloroplast] + 0.00334461 prot_G00899 [chloroplast] + 0.0105954 prot_G00948 [chloroplast] + 0.00721216 prot_G00996 [chloroplast] + 0.0170967 prot_G01637 [chloroplast] + 0.0033811 prot_G01673 [chloroplast] + 0.0118793 prot_G01719 [chloroplast] + 0.0266649 prot_G01722 [chloroplast] + 0.0144323 prot_P56761 [chloroplast] + 0.00342562 prot_P56779 [chloroplast] + 0.00150243 prot_P56781 [chloroplast] + 0.0025454 prot_P56782 [chloroplast] + 0.00239724 prot_P56790 [chloroplast] + 0.00163125 prot_P60129 [chloroplast] + 0.00139477 prot_P61839 [chloroplast] + 0.00161446 prot_P62095 [chloroplast] + 0.00152104 prot_P62100 [chloroplast] + 0.00138054 prot_P62109 [chloroplast] + 0.00172321 prot_P62113 [chloroplast] → O2, oxygen [chloroplast] + 4 H+, proton [thylakoidLumen] + 2 Plastoquinol-9 [chloroplast]
   Genes: ATSah_0_CG10620 and ATSah_0_CG10980 and ATSah_0_CG11100 and ATSah_0_CG11620 and ATSah_0_1G15510 and ATSah_0_1G42560 and ATSah_0_1G60130 and ATSah_0_1G70900 and ATSah_0_2G15380 and ATSah_0_2G30860 and ATSah_0_3G30240 and ATSah_0_3G46130 and ATSah_0_4G29200 and AtCg00070 and AtCg00080 and AtCg00220 and AtCg00270 and AtCg00300 and AtCg00550 and AtCg00560 and AtCg00570 and AtCg00580 and AtCg00690 and AtCg00700

1042. photosystem II (PSII_h_EXP_457), EC 1.10.3.9
   2 H2O, water [chloroplast] + 4 H+, proton [chloroplast] + 4 Photon [chloroplast] + 2 Plastoquinone-9 [chloroplast] + 0.0101535 prot_G00236 [chloroplast] + 0.00851752 prot_G00247 [chloroplast] + 0.0043989 prot_G00294 [chloroplast] + 0.00585607 prot_G00357 [chloroplast] + 0.00411388 prot_G00602 [chloroplast] + 0.00354605 prot_G00645 [chloroplast] + 0.00334461 prot_G00899 [chloroplast] + 0.0105954 prot_G00948 [chloroplast] + 0.00721216 prot_G00996 [chloroplast] + 0.0266649 prot_G01579 [chloroplast] + 0.0170967 prot_G01606 [chloroplast] + 0.0033811 prot_G01673 [chloroplast] + 0.0118793 prot_G01719 [chloroplast] + 0.0144323 prot_P56761 [chloroplast] + 0.00342562 prot_P56779 [chloroplast] + 0.00150243 prot_P56781 [chloroplast] + 0.0025454 prot_P56782 [chloroplast] + 0.00239724 prot_P56790 [chloroplast] + 0.00163125 prot_P60129 [chloroplast] + 0.00139477 prot_P61839 [chloroplast] + 0.00161446 prot_P62095 [chloroplast] + 0.00152104 prot_P62100 [chloroplast] + 0.00138054 prot_P62109 [chloroplast] + 0.00172321 prot_P62113 [chloroplast] → O2, oxygen [chloroplast] + 4 H+, proton [thylakoidLumen] + 2 Plastoquinol-9 [chloroplast]
   Genes: ATSah_0_CG10480 and ATSah_0_CG11090 and ATSah_0_CG11100 and ATSah_0_CG11620 and ATSah_0_1G15510 and ATSah_0_1G42560 and ATSah_0_1G60130 and ATSah_0_1G70900 and ATSah_0_2G15380 and ATSah_0_2G30860 and ATSah_0_3G30240 and ATSah_0_3G46130 and ATSah_0_4G29200 and AtCg00070 and AtCg00080 and AtCg00220 and AtCg00270 and AtCg00300 and AtCg00550 and AtCg00560 and AtCg00570 and AtCg00580 and AtCg00690 and AtCg00700

1043. photosystem II (PSII_h_EXP_458), EC 1.10.3.9
   2 H2O, water [chloroplast] + 4 H+, proton [chloroplast] + 4 Photon [chloroplast] + 2 Plastoquinone-9 [chloroplast] + 0.0101535 prot_G00236 [chloroplast] + 0.00851752 prot_G00247 [chloroplast] + 0.0043989 prot_G00294 [chloroplast] + 0.00585607 prot_G00357 [chloroplast] + 0.00411388 prot_G00602 [chloroplast] + 0.00354605 prot_G00645 [chloroplast] + 0.00334461 prot_G00899 [chloroplast] + 0.0105954 prot_G00948 [chloroplast] + 0.00721216 prot_G00996 [chloroplast] + 0.0170967 prot_G01606 [chloroplast] + 0.0033811 prot_G01673 [chloroplast] + 0.0118793 prot_G01693 [chloroplast] + 0.0266649 prot_G01737 [chloroplast] + 0.0144323 prot_P56761 [chloroplast] + 0.00342562 prot_P56779 [chloroplast] + 0.00150243 prot_P56781 [chloroplast] + 0.0025454 prot_P56782 [chloroplast] + 0.00239724 prot_P56790 [chloroplast] + 0.00163125 prot_P60129 [chloroplast] + 0.00139477 prot_P61839 [chloroplast] + 0.00161446 prot_P62095 [chloroplast] + 0.00152104 prot_P62100 [chloroplast] + 0.00138054 prot_P62109 [chloroplast] + 0.00172321 prot_P62113 [chloroplast] → O2, oxygen [chloroplast] + 4 H+, proton [thylakoidLumen] + 2 Plastoquinol-9 [chloroplast]
   Genes: ATSah_0_CG10660 and ATSah_0_CG11090 and ATSah_0_CG11100 and ATSah_0_CG11420 and ATSah_0_1G15510 and ATSah_0_1G42560 and ATSah_0_1G60130 and ATSah_0_1G70900 and ATSah_0_2G15380 and ATSah_0_2G30860 and ATSah_0_3G30240 and ATSah_0_3G46130 and ATSah_0_4G29200 and AtCg00070 and AtCg00080 and AtCg00220 and AtCg00270 and AtCg00300 and AtCg00550 and AtCg00560 and AtCg00570 and AtCg00580 and AtCg00690 and AtCg00700

1044. photosystem II (PSII_h_EXP_459), EC 1.10.3.9
   2 H2O, water [chloroplast] + 4 H+, proton [chloroplast] + 4 Photon [chloroplast] + 2 Plastoquinone-9 [chloroplast] + 0.0101535 prot_G00236 [chloroplast] + 0.00851752 prot_G00247 [chloroplast] + 0.0043989 prot_G00294 [chloroplast] + 0.00585607 prot_G00357 [chloroplast] + 0.00411388 prot_G00602 [chloroplast] + 0.00354605 prot_G00645 [chloroplast] + 0.00334461 prot_G00899 [chloroplast] + 0.0105954 prot_G00948 [chloroplast] + 0.00721216 prot_G00996 [chloroplast] + 0.0170967 prot_G01606 [chloroplast] + 0.0033811 prot_G01701 [chloroplast] + 0.0118793 prot_G01719 [chloroplast] + 0.0266649 prot_G01737 [chloroplast] + 0.0144323 prot_P56761 [chloroplast] + 0.00342562 prot_P56779 [chloroplast] + 0.00150243 prot_P56781 [chloroplast] + 0.0025454 prot_P56782 [chloroplast] + 0.00239724 prot_P56790 [chloroplast] + 0.00163125 prot_P60129 [chloroplast] + 0.00139477 prot_P61839 [chloroplast] + 0.00161446 prot_P62095 [chloroplast] + 0.00152104 prot_P62100 [chloroplast] + 0.00138054 prot_P62109 [chloroplast] + 0.00172321 prot_P62113 [chloroplast] → O2, oxygen [chloroplast] + 4 H+, proton [thylakoidLumen] + 2 Plastoquinol-9 [chloroplast]
   Genes: ATSah_0_CG10660 and ATSah_0_CG10890 and ATSah_0_CG11090 and ATSah_0_CG11620 and ATSah_0_1G15510 and ATSah_0_1G42560 and ATSah_0_1G60130 and ATSah_0_1G70900 and ATSah_0_2G15380 and ATSah_0_2G30860 and ATSah_0_3G30240 and ATSah_0_3G46130 and ATSah_0_4G29200 and AtCg00070 and AtCg00080 and AtCg00220 and AtCg00270 and AtCg00300 and AtCg00550 and AtCg00560 and AtCg00570 and AtCg00580 and AtCg00690 and AtCg00700

1045. photosystem II (PSII_h_EXP_46), EC 1.10.3.9
   2 H2O, water [chloroplast] + 4 H+, proton [chloroplast] + 4 Photon [chloroplast] + 2 Plastoquinone-9 [chloroplast] + 0.0101535 prot_G00236 [chloroplast] + 0.00851752 prot_G00247 [chloroplast] + 0.0043989 prot_G00294 [chloroplast] + 0.00585607 prot_G00357 [chloroplast] + 0.00411388 prot_G00602 [chloroplast] + 0.00354605 prot_G00645 [chloroplast] + 0.00334461 prot_G00899 [chloroplast] + 0.00721216 prot_G00996 [chloroplast] + 0.0106338 prot_G01424 [chloroplast] + 0.0170967 prot_G01606 [chloroplast] + 0.0033811 prot_G01673 [chloroplast] + 0.0118793 prot_G01719 [chloroplast] + 0.0266649 prot_G01748 [chloroplast] + 0.0144323 prot_P56761 [chloroplast] + 0.00342562 prot_P56779 [chloroplast] + 0.00150243 prot_P56781 [chloroplast] + 0.0025454 prot_P56782 [chloroplast] + 0.00239724 prot_P56790 [chloroplast] + 0.00163125 prot_P60129 [chloroplast] + 0.00139477 prot_P61839 [chloroplast] + 0.00161446 prot_P62095 [chloroplast] + 0.00152104 prot_P62100 [chloroplast] + 0.00138054 prot_P62109 [chloroplast] + 0.00172321 prot_P62113 [chloroplast] → O2, oxygen [chloroplast] + 4 H+, proton [thylakoidLumen] + 2 Plastoquinol-9 [chloroplast]
   Genes: ATSah_0_CG10210 and ATSah_0_CG11090 and ATSah_0_CG11100 and ATSah_0_CG11620 and ATSah_0_1G15510 and ATSah_0_1G42560 and ATSah_0_1G60130 and ATSah_0_1G70900 and ATSah_0_2G15380 and ATSah_0_2G30860 and ATSah_0_3G30240 and ATSah_0_4G29200 and ATSah_0_5G64760 and AtCg00070 and AtCg00080 and AtCg00220 and AtCg00270 and AtCg00300 and AtCg00550 and AtCg00560 and AtCg00570 and AtCg00580 and AtCg00690 and AtCg00700

1046. photosystem II (PSII_h_EXP_460), EC 1.10.3.9
   2 H2O, water [chloroplast] + 4 H+, proton [chloroplast] + 4 Photon [chloroplast] + 2 Plastoquinone-9 [chloroplast] + 0.0101535 prot_G00236 [chloroplast] + 0.00851752 prot_G00247 [chloroplast] + 0.0043989 prot_G00294 [chloroplast] + 0.00585607 prot_G00357 [chloroplast] + 0.00411388 prot_G00602 [chloroplast] + 0.00354605 prot_G00645 [chloroplast] + 0.00334461 prot_G00899 [chloroplast] + 0.0105954 prot_G00948 [chloroplast] + 0.00721216 prot_G00996 [chloroplast] + 0.0033811 prot_G01673 [chloroplast] + 0.0170967 prot_G01712 [chloroplast] + 0.0118793 prot_G01719 [chloroplast] + 0.0266649 prot_G01737 [chloroplast] + 0.0144323 prot_P56761 [chloroplast] + 0.00342562 prot_P56779 [chloroplast] + 0.00150243 prot_P56781 [chloroplast] + 0.0025454 prot_P56782 [chloroplast] + 0.00239724 prot_P56790 [chloroplast] + 0.00163125 prot_P60129 [chloroplast] + 0.00139477 prot_P61839 [chloroplast] + 0.00161446 prot_P62095 [chloroplast] + 0.00152104 prot_P62100 [chloroplast] + 0.00138054 prot_P62109 [chloroplast] + 0.00172321 prot_P62113 [chloroplast] → O2, oxygen [chloroplast] + 4 H+, proton [thylakoidLumen] + 2 Plastoquinol-9 [chloroplast]
   Genes: ATSah_0_CG10660 and ATSah_0_CG10880 and ATSah_0_CG11100 and ATSah_0_CG11620 and ATSah_0_1G15510 and ATSah_0_1G42560 and ATSah_0_1G60130 and ATSah_0_1G70900 and ATSah_0_2G15380 and ATSah_0_2G30860 and ATSah_0_3G30240 and ATSah_0_3G46130 and ATSah_0_4G29200 and AtCg00070 and AtCg00080 and AtCg00220 and AtCg00270 and AtCg00300 and AtCg00550 and AtCg00560 and AtCg00570 and AtCg00580 and AtCg00690 and AtCg00700